Galactose metabolism in an organism or community that the file does not name
Subsystem of MegaModel for ASV04297 from 2 GCFs (ModelSEED/ProjectNotebooks), a genome-scale metabolic model of an organism or community that the file does not name. It holds 4 reactions and 7 genes.
The model file names no subsystems; reactions are grouped by the subsystem or pathway that their identifiers have in BiGG, VMH, KEGG or MetaCyc, so a group may be only a fragment of its pathway.

1. UTP-Glucose-1-Phosphate Uridylyltransferase, EC 2.7.7.9
   D-Glucose 1-phosphate + H+ + UTP <=> Diphosphate + UDPglucose  (cytosol)
   Genes: AYP72_RS07885 or AYP72_RS04565

2. Raffinose galactohydrolase, EC 3.2.1.22
   H2O + Raffinose => D-Galactose + Sucrose  (cytosol)
   Genes: AYP72_RS01885 or AYP72_RS09550

3. Galactokinase, EC 2.7.1.6
   D-Galactose + ATP => D-galactopyranose 1-phosphate + ADP + H+  (cytosol)
   Genes: AYP72_RS01875

4. Galactose-1-Phosphate Uridylyltransferase, EC 2.7.7.10, 2.7.7.64
   D-galactopyranose 1-phosphate + H+ + UTP <=> UDP-D-galactose(2-) + Diphosphate  (cytosol)
   Genes: AYP72_RS01870 or AYP72_RS08850